Mada106 (Talon-Jost/SynCom): heme b biosynthesis I (aerobic)
Organism: an organism or community that the file does not name
4 reactions and 1 gene.

reaction | equation | compartment | EC | gene rule | PMID
Uroporphyrinogen-III carboxy-lyase | 4 H+ + UroporphyrinogenIII → 4 CO2 + CoproporphyrinogenIII | cytosol | 4.1.1.37 | gnl_DSMZ_unitig_0_quiver_consensus_1416319_1417341 | -
Coproporphyrinogen:oxygen oxidoreductase(decarboxylating) | 2 H+ + O2 + CoproporphyrinogenIII → 2 H2O + 2 CO2 + ProtoporphyrinogenIX | cytosol | 1.3.3.3 | - | -
coproporphyrinogen oxidase | 2 H+ + 2 O2 + CoproporphyrinogenIII → 2 CO2 + 2 H2O2 + ProtoporphyrinogenIX | cytosol | 1.3.3.3 | - | -
Uroporphyrinogen I carboxy-lyase | 4 H+ + UroporphyrinogenI → 4 CO2 + CoproporphyrinogenI | cytosol | 4.1.1.37 | gnl_DSMZ_unitig_0_quiver_consensus_1416319_1417341 | -